Lactobacillus reuteri strain 114q (Tjmoutinho/Lactobacillus): D-Glutamine and D-glutamate metabolism
Organism: Limosilactobacillus reuteri
3 reactions and 4 genes.
The model file names no subsystems; reactions are grouped by the subsystem or pathway that their identifiers have in BiGG, VMH, KEGG or MetaCyc, so a group may be only a fragment of its pathway.

1. glutamate racemase, EC 5.1.1.3
   L-Glutamate <-> D-Glutamate  (cytosol)
   Genes: (1598_._327_._peg_._1975 or 1598_._327_._peg_._2315) or 1598_._327_._peg_._989

2. UDP-N-acetylmuramoyl-L-alanine:D-glutamate ligase(ADP-forming), EC 6.3.2.9
   ATP + D-Glutamate + UDP-N-acetylmuramoyl-L-alanine -> ADP + Phosphate + H+ + UDP-N-acetylmuramoyl-L-alanyl-D-glutamate  (cytosol)
   Genes: 1598_._327_._peg_._1010

3. UDP-N-acetylmuramate:L-alanine ligase (ADP-forming), EC 6.3.2.8
   ATP + L-Alanine + UDP-MurNAc -> ADP + Phosphate + H+ + UDP-N-acetylmuramoyl-L-alanine  (cytosol)

Genes: 1598_._327_._peg_._1010, 1598_._327_._peg_._1975, 1598_._327_._peg_._2315, 1598_._327_._peg_._989